One subsystem of MYb416 (Mvgnu/glyclact), a genome-scale metabolic model of an organism or community that the file does not name: 5 reactions and 5 genes.
The model file names no subsystems; reactions are grouped by the subsystem or pathway that their identifiers have in BiGG, VMH, KEGG or MetaCyc, so a group may be only a fragment of its pathway.

reaction | equation | compartment | EC | gene rule | PMID
Acyl CoA dehydrogenase  2 methylbutnoyl CoA | 2 2-Methylbutanoyl-CoA + O2 -> 2 Trans-2-Methylbut-2-enoyl-CoA + 2 H2O | cytosol | 1.3.99.2 | DNICLGPH_05101 | -
Acyl-CoA dehydrogenase (hexadecanoyl-CoA) | NAD+ + Palmitoyl-CoA (n-C16:0CoA) <-> H+ + Trans-Hexadec-2-enoyl-CoA + NADH | cytosol | - | DNICLGPH_01858 | -
Enoyl CoA hydratase  bacterial | 2-Methylprop-2-enoyl-CoA + H2O + H+ <-> S 3 Hydroxyisobutyryl CoA C25H38N7O18P3S | cytosol | 4.2.1.17 | DNICLGPH_04987 | -
3 hydroxyacyl CoA dehydrogenase | 3-Hydroxy-2-methylpropanoate + NAD+ -> H+ + S Methylmalonate semialdehyde + NADH | cytosol | - | - | -
B-ketoacyl synthetase (n-C14:0) | Acetyl-CoA + 17 H+ + 6 Malonyl CoA + 12 NADPH -> 6 CO2 + 7 CoA + 5 H2O + 12 NADP+ + Tetradecanoate (n-C14:0) | cytosol | 2.3.1.41 | DNICLGPH_02547 and DNICLGPH_03014 | -

Genes: DNICLGPH_05101, DNICLGPH_01858, DNICLGPH_04987, DNICLGPH_02547, DNICLGPH_03014

Subsystem: Lipids